A KEGG organism pathway
Organism: Aliarcobacter butzleri 7h1h (Prokaryotes > Bacteria > Campylobacterota > Aliarcobacter)
Projected from a reference pathway through KEGG orthologs, so not all of it need apply to this organism.

Reaction sequence 1 (genes listed for only part of it):
(1) Oxaloacetate + Propanoyl-CoA <=> 2-Methylcitrate. 2-Methylcitrate + CoA <=> Propanoyl-CoA + Oxaloacetate + H2O (R00931, EC 2.3.3.5). Catalysed by 2-methylcitrate synthase: prpC (A7H1H_0280).
(2) 2-Methylcitrate => 2-Methyl-trans-aconitate. 2-Methylcitrate <=> 2-Methyl-trans-aconitate + H2O (R11263, EC 4.2.1.117). Catalysed by 2-methylcitrate dehydratase (2-methyl-trans-aconitate forming): acnD (A7H1H_0281).
(3) 2-Methyl-trans-aconitate <=> (Z)-But-2-ene-1,2,3-tricarboxylate (R11264, EC 5.3.3.-). Catalysed by 2-methylaconitate isomerase: prpF (A7H1H_0282).
(4) (Z)-But-2-ene-1,2,3-tricarboxylate <=> (2S,3R)-3-Hydroxybutane-1,2,3-tricarboxylate. (2S,3R)-3-Hydroxybutane-1,2,3-tricarboxylate <=> (Z)-But-2-ene-1,2,3-tricarboxylate + H2O (R04425, EC 4.2.1.99). Catalysed by aconitate hydratase 2 / 2-methylisocitrate dehydratase: acnB (A7H1H_1458).
(5) (2S,3R)-3-Hydroxybutane-1,2,3-tricarboxylate <=> Succinate. (2S,3R)-3-Hydroxybutane-1,2,3-tricarboxylate <=> Pyruvate + Succinate (R00409, EC 4.1.3.30). Catalysed by methylisocitrate lyase: prpB (A7H1H_0279).
(6) Succinate => Fumarate. Reaction R02164. No gene is listed for this step.
(7) Fumarate => (S)-Malate. (S)-Malate <=> Fumarate + H2O (R01082, EC 4.2.1.2). Catalysed by fumarate hydratase, class I: fumA (A7H1H_1862); fumarate hydratase, class II: fumC (A7H1H_0707).
(8) (S)-Malate => Oxaloacetate. (S)-Malate + NAD+ <=> Oxaloacetate + NADH + H+ (R00342, EC 1.1.1.37). Catalysed by malate dehydrogenase: mdh (A7H1H_1311). Alternatively: (S)-Malate + Quinone <=> Oxaloacetate + Hydroquinone (R00361, EC 1.1.5.4). Catalysed by malate dehydrogenase (quinone): mqo (A7H1H_0526).

Further reactions:
Propanoyl-CoA <=> Propionyladenylate. Propionyladenylate + CoA <=> AMP + Propanoyl-CoA (R00926, EC 6.2.1.1). Catalysed by acetyl-CoA synthetase: A7H1H_1859.
Propionyladenylate <=> Propanoate. ATP + Propanoate <=> Diphosphate + Propionyladenylate (R01354, EC 6.2.1.1). Catalysed by acetyl-CoA synthetase: A7H1H_1859.
Propanoyl phosphate <=> Propanoyl-CoA. Propanoyl-CoA + Orthophosphate <=> Propanoyl phosphate + CoA (R00921, EC 2.3.1.8). Catalysed by phosphate acetyltransferase: pta (A7H1H_0501).
Enzyme N6-(dihydrolipoyl)lysine => Enzyme N6-(lipoyl)lysine. Enzyme N6-(dihydrolipoyl)lysine + NAD+ <=> Enzyme N6-(lipoyl)lysine + NADH + H+ (R07618, EC 1.8.1.4). Catalysed by dihydrolipoyl dehydrogenase: lpdA (A7H1H_1490).
Propanoate <=> Propanoyl phosphate. ATP + Propanoate <=> ADP + Propanoyl phosphate (R01353, EC 2.7.2.1). Catalysed by acetate kinase: ackA1 (A7H1H_0500), ackA2 (A7H1H_0502), ackA3 (A7H1H_0504).
Propenoyl-CoA => Propanoyl-CoA. Propanoyl-CoA + NADP+ <=> Propenoyl-CoA + NADPH + H+ (R00919, EC 1.3.1.-). Catalysed by acrylyl-CoA reductase (NADPH): A7H1H_0027.
Acetyl-CoA => Malonyl-CoA. ATP + Acetyl-CoA + HCO3- <=> ADP + Orthophosphate + Malonyl-CoA (R00742, EC 6.4.1.2). Catalysed by acetyl-CoA carboxylase, biotin carboxylase subunit: accC (A7H1H_0042); acetyl-CoA carboxylase carboxyl transferase subunit alpha: accA (A7H1H_1991); acetyl-CoA carboxylase carboxyl transferase subunit beta: accD (A7H1H_0449); acetyl-CoA carboxylase biotin carboxyl carrier protein: accB (A7H1H_0041).

Name of this pathway: Propanoate metabolism - Aliarcobacter butzleri 7h1h
KEGG pathway abl00640
Class: Metabolism > Carbohydrate metabolism
